One subsystem of 1305849.3 (emmamglass/PATHGENN), a genome-scale metabolic model of Enterococcus faecium Aus0085: 4 reactions and 4 genes.
The model file names no subsystems; reactions are grouped by the subsystem or pathway that their identifiers have in BiGG, VMH, KEGG or MetaCyc, so a group may be only a fragment of its pathway.
Gene identifiers with a prefix, such as efc:EFAU004_01141, appear to be sequence matches in KEGG and can belong to other species.

reaction | equation | compartment | EC | gene rule | PMID
Valine--Pyruvate Aminotransferase | L-Valine + Pyruvate <=> 3-Methyl-2-oxobutanoate + L-Alanine | cytosol | 2.6.1.66 | efc:EFAU004_01141 | -
2-Isopropylmalate Synthase | H2O + Acetyl-CoA + 3-Methyl-2-oxobutanoate => 2-Isopropylmalate + CoA + H+ | cytosol | 2.3.3.13, 4.1.3.12 | rho:RHOM_13905 or csci:HDCHBGLK_03218 | -
Acetolactate Synthase | Pyruvate + H+ + 2-Oxobutyrate <=> CO2 + 2-Aceto-2-hydroxybutanoate | cytosol | 2.2.1.6 | efc:EFAU004_01802 | -
(S)-2-acetolactate pyruvate-lyase (carboxylating) | 2 Pyruvate + H+ => CO2 + (2S)-2-hydroxy-2-methyl-3-oxobutanoate | cytosol | 2.2.1.6, 4.1.3.18 | efc:EFAU004_01802 | -

Genes: efc:EFAU004_01141, rho:RHOM_13905, csci:HDCHBGLK_03218, efc:EFAU004_01802

Subsystem: Valine, leucine and isoleucine biosynthesis